397_or_mb1_mdr_rdr_dp_mb2_lib_bz_fix (JorgeAEP/JorgeEspejel_MasterThesis): genome-scale metabolic model of an organism or community that the file does not name
File 397_or_mb1_mdr_rdr_dp_mb2_lib_bz_fix.xml in the GitHub repository JorgeAEP/JorgeEspejel_MasterThesis.

The model has 2866 reactions, 1871 metabolites and 1790 genes. Metabolites by compartment: cytosol 1173, periplasm 365, extracellular space 333.
The model file names no subsystems; reactions are grouped by the subsystem or pathway that their identifiers have in BiGG, VMH, KEGG or MetaCyc, so a group may be only a fragment of its pathway.

Subsystems (reactions, genes):
- Exchange and demand reactions: 337, 0
- Transport, Inner Membrane: 282, 300
- Fatty Acid Metabolism: 147, 15
- Alternate Carbon Metabolism: 135, 158
- Transport: 128, 124
- Cofactor and Prosthetic Group Biosynthesis: 123, 157
- Transport, Outer Membrane Porin: 123, 20
- Glycerophospholipid metabolism: 111, 33
- Transport, Outer Membrane: 103, 36
- PHAs Metabolism: 96, 8
- Nucleotide Salvage Pathway: 96, 107
- Inorganic Ion Transport and Metabolism: 71, 100
- Cell Envelope Biosynthesis: 51, 48
- Membrane Lipid Metabolism: 48, 28
- Arginine and proline metabolism: 47, 58
- Murein Recycling: 35, 36
- Transport, ABC system: 35, 58
- Transport, extracellular: 34, 20
- Alginate biosynthesis: 31, 11
- Cholesterol degradation: 30, 8
- Oxidative Phosphorylation: 28, 78
- Valine, leucine, and isoleucine metabolism: 26, 28
- Reactions with no subsystem: 24, 24
- Aromatic Compounds Degradation, B Ketoadipate pathway: 23, 26
- Purine and Pyrimidine Biosynthesis: 23, 32
- Alternate Carbon and Nitrogen source, Amines and Polyamines Metabolism: 21, 35
- Tyrosine, Tryptophan, and Phenylalanine Metabolism: 20, 31
- Alternate Carbon and Nitrogen source, Dipeptide Metabolism: 19, 4
- Glycolysis / Gluconeogenesis: 19, 27
- Nitrogen metabolism: 18, 17
- Transport, solvent extrusion: 17, 13
- Lysine metabolism: 16, 16
- Murein Biosynthesis: 16, 19
- Threonine and Lysine Metabolism: 16, 31
- Iron uptake and metabolism: 16, 22
- Histidine metabolism: 16, 23
- Methionine Metabolism: 15, 23
- Cysteine Metabolism: 14, 31
- Folate Metabolism: 13, 22
- Glycine and Serine Metabolism: 12, 29
- Butanoate metabolism: 12, 21
- Citric Acid Cycle: 12, 19
- Pentose phosphate pathway: 12, 15
- Valine, leucine and isoleucine degradation: 11, 21
- ATP-driven transport: 11, 13
- Xenobiotic tolerance: 11, 6
- Lipopolysaccharide Biosynthesis / Recycling: 11, 6
- 4 hydroxyphenylacetate catabolism: 10, 9
- Pyruvate metabolism: 10, 15
- Alanine and Aspartate Metabolism: 10, 19
- Lipids: 9, 8
- Starch and sucrose metabolism: 9, 6
- Alternate Carbon and Nitrogen source, D Amino acids Metabolism: 8, 4
- Amino Acid Metabolism: 8, 5
- Cofactor and Prosthetic Group Metabolism: 8, 13
- Fatty Acid Degradation: 7, 10
- Fatty acid activation: 7, 3
- Phosphate and sulfur: 7, 1
- Anaplerotic Reactions: 7, 9
- Tyrosine metabolism: 6, 8
- Lipid Metabolism: 6, 2
- Alternate Carbon and Nitrogen source, Nucleotide Metabolism: 6, 6
- Aromatic Compounds Degradation, Nicotinic acid pathway: 6, 3
- Carbohydrates and related molecules: 6, 3
- Sulfur metabolism: 6, 7
- Phenylalanine, tyrosine and tryptophan biosynthesis: 6, 6
- Heavy Metal Tolerance: 6, 5
- Glutamate metabolism: 6, 8
- Metabolite Repair: 6, 1
- Methylglyoxal Metabolism: 5, 20
- Nucleotide Metabolism: 5, 4
- Glyoxylate and dicarboxylate metabolism: 5, 9
- Amino acids and related molecules: 5, 2
- Aromatic Acid Breakdown: 4, 5
- Transport of unknown mechanism: 4, 0
- Fructose and mannose metabolism: 4, 5
- Propanoate metabolism: 4, 4
- Redox Metabolism: 4, 8
- Other Amino Acid Metabolism: 4, 8
- Glycine, serine and threonine metabolism: 4, 8
- Aromatic Compound degradation: 4, 3
- Secondary transporters: 4, 1
- Pyrimidine catabolism: 4, 3
- Glyoxylate Metabolism: 4, 5
- Central Metabolism: 3, 7
- Alternate Carbon and Nitrogen source, Hydroxy proline metabolism: 3, 2
- Glycolysis: 3, 5
- Nucleotides: 3, 5
- Purine metabolism: 3, 4
- TCA cycle: 3, 5
- Cell Envelope Biosynthesis, Cellulose Metabolism: 3, 2
- NAD Metabolism: 3, 2
- Inorganic polyphosphates metabolism: 3, 2
- Fatty acid synthesis: 3, 2
- Phenylalanine metabolism: 3, 4
- Vitamins & Cofactor Biosynthesis: 2, 1
- Lysine biosynthesis: 2, 2
- Selenoamino acid metabolism: 2, 3
- aminophosphonate metabolism: 2, 1
- Phosphonate and phosphinate metabolism: 2, 2
- Glycerolipid metabolism: 2, 4
- beta-Alanine metabolism: 2, 3
- Pentose and glucuronate interconversions: 2, 1
- Methionine Salvage: 2, 1
- Pyrimidine metabolism: 2, 4
- ROS Detoxification: 2, 6
- Oxidoreduction of electron transfer metabolites: 2, 2
- Sulfite metabolism: 2, 5
- Energy Metabolism: 2, 2
- Fatty acid biosynthesis: 2, 1
- Folate biosynthesis: 2, 2
- Inositol Metabolism: 2, 4
- Alternate Carbon, Ascorbate and Aldarate Metabolism: 2, 3
- Membrane bioenergetics: 2, 2
- PEP-dependent transporter: 2, 1
- Galactose metabolism: 2, 1
- Glutathione metabolism: 2, 4
- Channel-type facilitator: 2, 4
- Biomass and maintenance functions: 2, 2
- Gluconeogenesis: 2, 2
- Thiamine metabolism: 2, 1
- Pantothenate and CoA biosynthesis: 1, 1
- Ubiquinone and other terpenoid-quinone biosynthesis: 1, 0
- Benzoate degradation: 1, 2
- Riboflavin metabolism: 1, 3
- Alternate Carbon, Butanediol Metabolism: 1, 5
- Nucleotides and nucleic acids: 1, 0
- Vitamins and Cofactor Biosynthesis: 1, 2
- Coenzymes and prosthetic groups: 1, 1
- Tryptophan metabolism: 1, 2
- Ubiquinone Biosynthesis: 1, 1
- Cofactor and Prosthetic Group Biosynthesis, Pantothenate and CoA Biosynthesis: 1, 1
- arsenate detoxification II: 1, 1
- Lysine degradation: 1, 1
- Carbon metabolism: 1, 0
- Cysteine and methionine metabolism: 1, 0
- Alternate Carbon and Nitrogen source, Ectoine Metabolism: 1, 2
- Pyrimidine metabolism (De novo): 1, 1
- Formaldehyde Metabolism: 1, 1
- Methane metabolism: 1, 6
- Vitamin B12 and protoheme metabolism: 1, 0
- Amino acid metabolism: Alanine, Aspartate and Glutamate metabolism: 1, 1
- Carbohydrate Metabolism: 1, 1
- Terpenoid backbone biosynthesis: 1, 8
- Aromatic Compounds Degradation, Toluene Pathway: 1, 0
- Citrate cycle (TCA cycle): 1, 1
- Fatty acid elongation: 1, 2
- Alternate Carbon: 1, 1
- Membrane Metabolism: 1, 2
- Cofactor and Prosthetic Group Biosynthesis, Terpenoid backbone biosynthesis: 1, 1
- Inositol phosphate metabolism: 1, 0
- Other: 1, 0
- NO3 transport: 1, 2
- Stickland Reaction: 1, 0
- ORN transport: 1, 1
- Photorespiration/Glyoxylate Degredation: 1, 1
- Vitamin B6 metabolism: 1, 0
- Aromatic Compounds Degradation, Phenylacetyl CoA Catabolom: 1, 3
- penicillin breakdown: 1, 1
- Aromatic Compounds Degradation, Homogentisate pathway: 1, 2
- Purine metabolism (De novo): 1, 1
- Energy Production and Conversion: 1, 0
- UREA CYCLE: 1, 8

Biomass reaction Biomass reaction: 0.000223 10-Formyltetrahydrofolate [cytosol] + 0.513689 L-Alanine [cytosol] + 0.000223 S-Adenosyl-L-methionine [cytosol] + 0.295792 L-Arginine [cytosol] + 0.241055 L-Asparagine [cytosol] + 0.241055 L-Aspartate [cytosol] + 54.1248 ATP [cytosol] + 0.005205 Calcium [cytosol] + 0.005205 Chloride [cytosol] + 0.000576 Coenzyme A [cytosol] + 0.0001 Co2+ [cytosol] + 0.133508 CTP [cytosol] + 0.000709 Copper [cytosol] + 0.09158 L-Cysteine [cytosol] + 0.026166 DATP [cytosol] + 0.027017 DCTP [cytosol] + 0.027017 DGTP [cytosol] + 0.026166 DTTP [cytosol] + 0.000223 Flavin adenine dinucleotide oxidized [cytosol] + 0.006715 Fe2+ [cytosol] + 0.007808 Iron (Fe3+) [cytosol] + 0.26316 L-Glutamine [cytosol] + 0.26316 L-Glutamate [cytosol] + 0.612638 Glycine [cytosol] + 0.215096 GTP [cytosol] + 48.6015 H2O [cytosol] + 0.094738 L-Histidine [cytosol] + 0.290529 L-Isoleucine [cytosol] + 0.195193 Potassium [cytosol] + 0.019456 KDO(2)-lipid IV(A) [periplasm] + 0.450531 L-Leucine [cytosol] + 0.343161 L-Lysine [cytosol] + 0.153686 L-Methionine [cytosol] + 0.008675 Magnesium [cytosol] + 0.000223 5,10-Methylenetetrahydrofolate [cytosol] + 0.000691 Manganese [cytosol] + 0.0001 Menaquinol 8 [cytosol] + 0.013894 Two disacharide linked murein units, pentapeptide crosslinked tetrapeptide (A2pm->D-ala) (middle of chain) [periplasm] + 0.001831 Nicotinamide adenine dinucleotide [cytosol] + 0.000447 Nicotinamide adenine dinucleotide phosphate [cytosol] + 0.017868 Phosphatidylethanolamine (dihexadecanoyl, n-C16:0) [cytosol] + 0.045946 Phosphatidylethanolamine (dihexadecanoyl, n-C16:0) [periplasm] + 0.054154 Phosphatidylethanolamine (dihexadec-9enoyl, n-C16:1) [cytosol] + 0.02106 Phosphatidylethanolamine (dihexadec-9enoyl, n-C16:1) [periplasm] + 0.185265 L-Phenylalanine [cytosol] + 0.000223 Protoheme [cytosol] + 0.221055 L-Proline [cytosol] + 0.000223 Pyridoxal 5'-phosphate [cytosol] + 0.000223 Riboflavin [cytosol] + 0.215792 L-Serine [cytosol] + 0.000223 Siroheme [cytosol] + 0.004338 Sulfate [cytosol] + 0.000223 5,6,7,8-Tetrahydrofolate [cytosol] + 0.000223 Thiamine diphosphate [cytosol] + 0.253687 L-Threonine [cytosol] + 0.056843 L-Tryptophan [cytosol] + 0.137896 L-Tyrosine [cytosol] + 0.144104 UTP [cytosol] + 0.423162 L-Valine [cytosol] + 0.000341 Zinc [cytosol] => 53.95 ADP [cytosol] + 53.95 H+ [cytosol] + 53.9457 Phosphate [cytosol] + 0.773903 Diphosphate [cytosol]